One subsystem of MTB_iSM810_COBRA (erolkavvas/iEK1011_materials), a genome-scale metabolic model of Mycobacterium tuberculosis H37Rv: 6 reactions and 12 genes.
The model file names no subsystems; reactions are grouped by the subsystem or pathway that their identifiers have in BiGG, VMH, KEGG or MetaCyc, so a group may be only a fragment of its pathway.

1. R837
   ATP → ADP + PI + ORN  (cytosol) Closed in the default model.

2. R932
   → Cholesterol  (cytosol)
   Genes: mce4F and lprN and mce4D and mce4C and mce4B and mce4A and yrbE4B and yrbE4A and mkl Closed in the default model.

3. iNJ661_MALTabc
   ATP → H + ADP + PI + MLT  (cytosol)
   Genes: sugA and sugB and sugC Closed in the default model.

4. Pantothenate_Transport
   → PNTO  (cytosol)
   Genes: unknown gene Closed in the default model.

Boundary reactions, cytosol, closed by default: CO; bDG6P.

Subsystem: Transport